AGORA 1.03 Bacillus atrophaeus ATCC 49822-1: Glycolysis/gluconeogenesis
Organism: Bacillus atrophaeus ATCC 49822-1
34 reactions and 43 genes.

- H2O + Salicin 6-phosphate → 2-(Hydroxymethyl)phenol + D-Glucose 6-phosphate in the cytosol. 6-phospho-beta-glucosidase (EC 3.2.1.86), encoded by g.3133.peg.2255 or g.3133.peg.291 or g.3133.peg.2616 or g.3133.peg.511.
- D-Glucose 6-phosphate ⇌ beta-D-glucose 6-phosphate in the cytosol. alpha-D-Glucose 6-phosphate ketol-isomerase (EC 5.1.3.15, 5.3.1.9), encoded by g.3133.peg.959.
- beta-D-glucose 6-phosphate ⇌ D-Fructose 6-phosphate in the cytosol. beta-D-Glucose 6-phosphate ketol-isomerase (EC 5.3.1.9), encoded by g.3133.peg.959.
- ATP + D-Fructose 6-phosphate → ADP + D-Fructose 1,6-bisphosphate + H+ in the cytosol. Phosphofructokinase (EC 2.7.1.11), encoded by 743710.3.peg.3855.
- D-Fructose 1,6-bisphosphate ⇌ Dihydroxyacetone phosphate + Glyceraldehyde 3-phosphate in the cytosol. Fructose-Bisphosphate Aldolase (EC 4.1.2.13), encoded by 743710.3.peg.867.
- Dihydroxyacetone phosphate ⇌ Glyceraldehyde 3-phosphate in the cytosol. Triose-Phosphate Isomerase (EC 5.3.1.1), encoded by 743710.3.peg.542.
- Glyceraldehyde 3-phosphate + NAD+ + phosphate ⇌ 3-Phospho-D-glyceroyl phosphate + H+ + NADH in the cytosol. Glyceraldehyde-3-Phosphate Dehydrogenase (EC 1.2.1.12, 1.2.1.59), encoded by 743710.3.peg.545.
- 3-Phospho-D-glyceroyl phosphate + H2O → 3-Phospho-D-glycerate + H+ + phosphate in the cytosol. Acylphosphatase (EC 3.6.1.7), encoded by g.3133.peg.3252.
- 3-Phospho-D-glycerate + ATP ⇌ 3-Phospho-D-glyceroyl phosphate + ADP in the cytosol. Phosphoglycerate Kinase (EC 2.7.2.3), encoded by 743710.3.peg.543.
- 3-Phospho-D-glyceroyl phosphate ⇌ 2,3-bisphosphonato-D-glycerate(5-) + H+ in the cytosol. Diphosphoglyceromutase (EC 5.4.2.4), encoded by g.3133.peg.3449.
- Glyceraldehyde 3-phosphate + NADP+ + phosphate ⇌ 3-Phospho-D-glyceroyl phosphate + H+ + NADPH in the cytosol. D-Glyceraldehyde-3-phosphate:NADP+ oxidoreductase(phosphorylating), encoded by 743710.3.peg.1404.
- D-Glycerate 2-phosphate ⇌ 3-Phospho-D-glycerate in the cytosol. Phosphoglycerate Mutase (EC 5.4.2.1, 5.4.2.11, 5.4.2.12), encoded by 743710.3.peg.541.
- D-Fructose 1,6-bisphosphate + H2O → D-Fructose 6-phosphate + phosphate in the cytosol. Fructose-Bisphosphatase (EC 3.1.3.11), encoded by 743710.3.peg.1275 or 743710.3.peg.864.
- D-Glucose 6-phosphate ⇌ D-Fructose 6-phosphate in the cytosol. Glucose-6-Phosphate Isomerase (EC 5.3.1.9), encoded by 743710.3.peg.1055.
- D-Glucose 1-phosphate ⇌ D-Glucose 6-phosphate in the cytosol. Phosphoglucomutase (EC 5.4.2.2, 5.4.2.5, 5.4.2.8), no gene assigned.
- H2O + Salicin 6-phosphate → 2-(Hydroxymethyl)phenol + beta-D-glucose 6-phosphate in the cytosol. Salicin 6 phosphate glucohydrolase, encoded by (g.3133.peg.2255 or g.3133.peg.291 or g.3133.peg.2616 or g.3133.peg.511) or (g.3133.peg.2616 or g.3133.peg.511 or g.3133.peg.2255 or g.3133.peg.291).
- Arbutin 6-phosphate + H2O → D-Glucose 6-phosphate + Hydroquinone in the cytosol. Arbutin 6-phosphate glucohydrolase (EC 3.2.1.86), encoded by g.3133.peg.2255 or g.3133.peg.291 or g.3133.peg.2616 or g.3133.peg.511.
- Arbutin 6-phosphate + H2O → beta-D-glucose 6-phosphate + Hydroquinone in the cytosol. Arbutin 6-phosphate glucohydrolase, encoded by (g.3133.peg.2255 or g.3133.peg.291 or g.3133.peg.2616 or g.3133.peg.511) or (g.3133.peg.511 or g.3133.peg.2616 or g.3133.peg.291 or g.3133.peg.2255).
- ethanol + NAD+ ⇌ acetaldehyde + H+ + NADH in the cytosol. alcohol dehydrogenase (ethanol) (EC 1.1.1.1, 1.1.1.71), encoded by (g.3133.peg.3705 or g.3133.peg.2714) or (g.3133.peg.3705 or g.3133.peg.2714).
- acetaldehyde + H2O + NAD+ → acetate + 2 H+ + NADH in the cytosol. Aldehyde Dehydrogenase (Acetaldehyde, NAD) (EC 1.2.1.3, 1.2.1.5), encoded by g.3133.peg.1006 or g.3133.peg.655 or g.3133.peg.2259 or g.3133.peg.4301.
- acetate + ATP + CoA → Acetyl-CoA + AMP + Diphosphate in the cytosol. Acetyl Coenzyme A Synthetase (EC 6.2.1.1), encoded by g.3133.peg.3964.
- S-Acetyldihydrolipoamide + CoA ⇌ Acetyl-CoA + dihydrolipoamide in the cytosol. pyruvate dehydrogenase (dihydrolipoamide) reversible (EC 2.3.1.12, 2.3.1.168), encoded by g.3133.peg.1771 or g.3133.peg.3490.
- dihydrolipoamide + NAD+ → H+ + lipoamide + NADH in the cytosol. pyruvate dehydrogenase (dihydrolipoamide dehydrogenase), encoded by g.3133.peg.275 or g.3133.peg.1931 or g.3133.peg.3438.
- H+ + lipoamide + pyruvate → S-Acetyldihydrolipoamide + CO2 in the cytosol. pyruvate dehydrogenase (lipoamide) (EC 1.2.4.1), no gene assigned.
- 6-Phospho-beta-D-glucosyl-(1,4)-D-glucose + H2O → D-Glucose 6-phosphate + D-glucose in the cytosol. 6-phospho-beta-glucosidase, encoded by (g.3133.peg.511 or g.3133.peg.2616 or g.3133.peg.291 or g.3133.peg.2255) or (g.3133.peg.2616 or g.3133.peg.511 or g.3133.peg.2255 or g.3133.peg.291).
- ATP + D-glucose → ADP + D-Glucose 6-phosphate + H+ in the cytosol. Hexokinase (D-Glucose:ATP) (EC 2.7.1.1, 2.7.1.2), encoded by 743710.3.peg.1676.
- D-Glycerate 2-phosphate ⇌ H2O + Phosphoenolpyruvate in the cytosol. Enolase (EC 4.2.1.11), encoded by 743710.3.peg.540.
- ADP + H+ + Phosphoenolpyruvate → ATP + pyruvate in the cytosol. Pyruvate Kinase (EC 2.7.1.40), encoded by g.3133.peg.3871.
- (S)-lactate + NAD+ ⇌ H+ + NADH + pyruvate in the cytosol. L-Lactate Dehydrogenase (EC 1.1.1.27), encoded by g.3133.peg.2193 or g.3133.peg.2193.
- ATP + D-Fructose 1-phosphate → ADP + D-Fructose 1,6-bisphosphate + H+ in the cytosol. fructose-1-phosphate kinase (EC 2.7.1.56), encoded by 743710.3.peg.2497.
- ATP + D-Glucose 1-phosphate + H+ → ADP alpha-D-glucoside(2-) + Diphosphate in the cytosol. glucose-1-phosphate adenylyltransferase (EC 2.7.7.27), encoded by g.3133.peg.2040 and g.3133.peg.2610.
- ATP + beta D-glucose → ADP + beta-D-glucose 6-phosphate + H+ in the cytosol. ATPD-glucose 6-phosphotransferase, encoded by g.3133.peg.236.
- GTP + Oxaloacetate → CO2 + GDP + Phosphoenolpyruvate in the cytosol. Phosphoenolpyruvate Carboxykinase (GTP), encoded by g.3133.peg.1179.
- ATP + D-Tagatose 6-phosphate → ADP + H+ + D-Tagatose 1,6-biphosphate in the cytosol. Phosphofructokinase (EC 2.7.1.11, 2.7.1.144, 2.7.1.56), encoded by (g.3133.peg.1810 and g.3133.peg.1810) or g.3133.peg.3798 or (g.3133.peg.94 or g.3133.peg.49) or g.3133.peg.4168.